One subsystem of Path2Models BMID000000142297, a genome-scale metabolic model of Arthrobacter sp. Rue61a: 7 reactions and 7 genes.
The model assigns no subsystems; reactions are grouped by the KEGG pathway of their KEGG reaction, so a group may be only a fragment of its pathway. Arrows are two-way because the pipeline did not curate directions.

1. Hydrogen selenide:NADP+ oxidoreductase, EC 1.8.1.2, 1.8.1.9
   2 H(+) + 3 H2O + 3 NADP(+) + hydrogen selenide <=> 5 H(+) + selenous acid + 3 NADPH  (intracellular)
   Genes: ARUE_c20070 or ARUE_c37650 or ARUE_c43260
   KEGG R03596

2. L-selenocysteine selenide-lyase (L-alanine-forming), EC 4.4.1.16
   H(+) + L-alanine zwitterion + an oxidized electron acceptor + hydrogen selenide <=> AH2 + L-selenocysteine zwitterion  (intracellular)
   Genes: ARUE_c12880
   KEGG R03599

3. ATP:selenate adenylyltransferase, EC 2.7.7.4
   2 H(+) + selenic acid + ATP <=> 2 H(+) + diphosphate(3-) + adenosine 5'-phosphoselenate  (intracellular)
   Genes: ARUE_c32390
   KEGG R04929

4. Selenomethionine:tRNAMet ligase (AMP-forming), EC 6.1.1.10
   diphosphate(3-) + AMP + Sem-tRNA(Met) <=> L-selenomethionine + ATP + tRNA(Met)  (intracellular)
   Genes: ARUE_c26580
   KEGG R04773

5. 5-methyltetrahydropteroyltri-L-glutamate:L-selenohomocysteine Se-methyltransferase, EC 2.1.1.13, 2.1.1.14
   5 H(+) + L-selenomethionine + tetrahydropteroyltri-L-glutamate(4-) <=> 5 H(+) + selenohomocysteine + 5-methyltetrahydropteroyltri-L-glutamate(4-)  (intracellular)
   Genes: ARUE_c19910
   KEGG R09365

6. Se-methyl-L-selenocysteine methaneselenol-lyase (deaminating; pyruvate-forming), EC 4.4.1.16
   H2O + Se-methyl-L-selenocysteine zwitterion <=> NH4(+) + pyruvate + methylselenol  (intracellular)
   Genes: ARUE_c12880
   KEGG R09366

7. methaneselenol:NADP+ oxidoreductase, EC 1.8.1.9
   2 H2O + 2 NADP(+) + methylselenol <=> 2 H(+) + Methylselenic acid + 2 NADPH  (intracellular)
   Genes: ARUE_c20070 or ARUE_c37650 or ARUE_c43260
   KEGG R09372

Genes: ARUE_c20070, ARUE_c37650, ARUE_c43260, ARUE_c26580, ARUE_c12880, ARUE_c32390, ARUE_c19910

Subsystem: Selenocompound metabolism